Pentose phosphate pathway in Yarrowia lipolytica CLIB122
Subsystem of blankName (SysBioChalmers/Yarrowia_Multifactor), a genome-scale metabolic model of Yarrowia lipolytica CLIB122. It holds 18 reactions and 11 genes.

- ATP + 2-deoxy-D-ribose + 0.192516 prot_Q6CEK6 => H+_p+1 + ADP + 2-deoxy-D-ribose 5-phosphate in the cytoplasm. deoxyribokinase, encoded by YALI0B14927g.
- D-glucose 6-phosphate + NADP(+) + 0.190435 prot_Q6C4Y7 => H+_p+1 + 6-O-phosphono-D-glucono-1,5-lactone + NADPH in the cytoplasm. glucose 6-phosphate dehydrogenase, encoded by YALI0E22649g.
- 6-O-phosphono-D-glucono-1,5-lactone + H2O + 0.527386 prot_Q6CBG4 => H+_p+1 + 6-phospho-D-gluconate in the cytoplasm. 6-phosphogluconolactonase, encoded by YALI0C19085g.
- 6-phospho-D-gluconate + NADP(+) + 0.203908 prot_Q6CEH4 => NADPH + CO2 + D-ribulose 5-phosphate in the cytoplasm. phosphogluconate dehydrogenase, encoded by YALI0B15598g.
- D-ribulose 5-phosphate + 0.000182379 prot_Q6CFH4 => ribose-5-phosphate in the cytoplasm. ribose-5-phosphate isomerase, encoded by YALI0B06941g.
- ribose-5-phosphate + D-xylulose 5-phosphate + 0.373467 prot_Q6C6T4 => glyceraldehyde 3-phosphate + sedoheptulose 7-phosphate in the cytoplasm. transketolase 1, encoded by YALI0E06479g.
- glyceraldehyde 3-phosphate + sedoheptulose 7-phosphate + 0.763226 prot_Q6C1K2 => D-erythrose 4-phosphate + D-fructose 6-phosphate in the cytoplasm. transaldolase, encoded by YALI0F15587g.
- D-erythrose 4-phosphate + D-fructose 6-phosphate + 0.433273 prot_Q6C1K2 => glyceraldehyde 3-phosphate + sedoheptulose 7-phosphate in the cytoplasm. transaldolase (reversible), encoded by YALI0F15587g.
- glyceraldehyde 3-phosphate + sedoheptulose 7-phosphate + 0.870483 prot_Q6C6T4 => ribose-5-phosphate + D-xylulose 5-phosphate in the cytoplasm. transketolase 1 (reversible), encoded by YALI0E06479g.
- ribose-5-phosphate + 0.463293 prot_Q6CFH4 => D-ribulose 5-phosphate in the cytoplasm. ribose-5-phosphate isomerase (reversible), encoded by YALI0B06941g.
- D-ribulose 5-phosphate + 0.00581261 prot_Q6CC71 => D-xylulose 5-phosphate in the cytoplasm. ribulose 5-phosphate 3-epimerase, encoded by YALI0C11880g.
- D-erythrose 4-phosphate + D-xylulose 5-phosphate + 1.44809 prot_Q6C6T4 => D-fructose 6-phosphate + glyceraldehyde 3-phosphate in the cytoplasm. transketolase 2, encoded by YALI0E06479g.
- D-fructose 6-phosphate + glyceraldehyde 3-phosphate + 0.870483 prot_Q6C6T4 => D-erythrose 4-phosphate + D-xylulose 5-phosphate in the cytoplasm. transketolase 2 (reversible), encoded by YALI0E06479g.
- D-xylulose 5-phosphate + 0.00581261 prot_Q6CC71 => D-ribulose 5-phosphate in the cytoplasm. ribulose 5-phosphate 3-epimerase (reversible), encoded by YALI0C11880g.
- ATP + sedoheptulose 7-phosphate + 0.0807291 prot_P59680 => H+_p+1 + ADP + sedoheptulose 1,7-bisphosphate in the cytoplasm. phosphofructokinase (s7p), encoded by YALI0D16357g.
- 6-O-phosphono-D-glucono-1,5-lactone + H2O + 0.467351 prot_Q6C682 => H+_p+1 + 6-phospho-D-gluconate in the cytoplasm. 6-phosphogluconolactonase, encoded by YALI0E11671g.
- ATP + D-ribose + 0.0382864 prot_Q6CEK6 => H+_p+1 + ADP + ribose-5-phosphate in the cytoplasm. ribokinase, encoded by YALI0B14927g.
- ATP + D-gluconate + 0.141738 prot_Q6CAJ1 => H+_p+1 + ADP + 6-phospho-D-gluconate in the cytoplasm. ATP:D-Gluconate 6-phosphotransferase, encoded by YALI0D02321g.